Carbon fixation pathways in prokaryotes in Escherichia coli O157:H7 (strain EC4115 / EHEC)
Subsystem of Path2Models BMID000000141742, a genome-scale metabolic model of Escherichia coli O157:H7 (strain EC4115 / EHEC). It holds 28 reactions and 75 genes.
The model assigns no subsystems; reactions are grouped by the KEGG pathway of their KEGG reaction, so a group may be only a fragment of its pathway. Arrows are two-way because the pipeline did not curate directions.

1. Succinate:CoA ligase (ADP-forming) (MNXR4958_i), EC 6.2.1.4, 6.2.1.5
   ADP + phosphate + succinyl-CoA(5-) ⇌ CoA + succinate(2-) + ATP  (intracellular)
   Genes: ECH74115_0820 or ECH74115_0821

2. Succinate:(acceptor) oxidoreductase (MNXR55430_i), EC 1.3.5.1, 1.3.99.1
   H(+) + succinate(2-) + FAD ⇌ H(+) + FADH2 + fumarate(2-)  (intracellular)
   Genes: ECH74115_0813 or ECH74115_0814 or ECH74115_0815 or ECH74115_0816 or ECH74115_5669 or ECH74115_5670 or ECH74115_5671 or ECH74115_5672

3. (S)-malate hydro-lyase (fumarate-forming) (MNXR2338_i), EC 4.2.1.2
   H2O + fumarate(2-) ⇌ (S)-malate  (intracellular)
   Genes: ECH74115_0825 or ECH74115_2320 or ECH74115_2322 or ECH74115_5636 or MetaCyc_GHOB_2316_MONOMER or MetaCyc_GHOB_2317_MONOMER or MetaCyc_GHOB_5610_MONOMER

4. (S)-malate:NAD+ oxidoreductase (MNXR3464_i), EC 1.1.1.299, 1.1.1.37, 1.1.1.38
   H(+) + NADH(2-) + oxaloacetate ⇌ NAD(+) + (S)-malate  (intracellular)
   Genes: ECH74115_4553 or MetaCyc_GHOB_4537_MONOMER

5. succinyl-CoA:malate CoA-transferase (MNXR14596_i), EC 2.8.3.-
   succinyl-CoA(5-) + (S)-malate ⇌ (S)-malyl-CoA + succinate(2-)  (intracellular)
   Genes: ECH74115_0820 or ECH74115_0821

6. (S)-3-Hydroxybutanoyl-CoA:NAD+ oxidoreductase (MNXR2899_i), EC 1.1.1.157, 1.1.1.211, 1.1.1.35
   H(+) + NADH(2-) + acetoacetyl-CoA(4-) ⇌ (S)-3-hydroxybutanoyl-CoA(4-) + NAD(+)  (intracellular)
   Genes: ECH74115_3484 or ECH74115_5285

7. (S)-3-Hydroxybutanoyl-CoA hydro-lyase (MNXR1863_i), EC 4.2.1.-, 4.2.1.116, 4.2.1.17, 4.2.1.55
   H2O + crotonoyl-CoA(4-) ⇌ (S)-3-hydroxybutanoyl-CoA(4-)  (intracellular)
   Genes: ECH74115_3484 or ECH74115_5285

8. 5-methyltetrahydrofolate:NAD+ oxidoreductase (MNXR3644_i), EC 1.5.1.20
   H(+) + NADH(2-) + (6R)-5,10-methylenetetrahydrofolate ⇌ 5-methyltetrahydrofolate(2-) + NAD(+)  (intracellular)
   Genes: ECH74115_5402 or MetaCyc_GHOB_5381_MONOMER

9. isocitrate hydro-lyase (cis-aconitate-forming) (MNXR30609_i), EC 4.2.1.3
   H2O + cis-aconitate(3-) ⇌ isocitrate(3-)  (intracellular)
   Genes: ECH74115_0125 or ECH74115_0875 or ECH74115_1910

10. Isocitrate:NADP+ oxidoreductase (decarboxylating) (MNXR31729_i), EC 1.1.1.42
   CO(2) + 2-oxoglutarate + NADPH ⇌ NADP(+) + isocitrate(3-)  (intracellular)
   Genes: ECH74115_1598

11. 3-hydroxypropionate:NADP+ oxidoreductase (MNXR8993_i), EC 1.1.1.-, 1.1.1.298
   H(+) + 3-oxopropanoate + NADPH ⇌ NADP(+) + 3-hydroxypropanoate  (intracellular)
   Genes: ECH74115_2155 or ECH74115_1245 or MetaCyc_GHOB_1241_MONOMER

12. 5,10-methylenetetrahydrofolate:NADP+ oxidoreductase (MNXR3642_i), EC 1.5.1.5
   (6R)-5,10-methylenetetrahydrofolate + NADP(+) ⇌ (6R)-5,10-methenyltetrahydrofolate + NADPH  (intracellular)
   Genes: ECH74115_0630 or MetaCyc_GHOB_626_MONOMER

13. 5,10-Methenyltetrahydrofolate 5-hydrolase (decyclizing) (MNXR3641_i), EC 3.5.4.9, 6.3.4.3
   H2O + (6R)-5,10-methenyltetrahydrofolate ⇌ H(+) + 10-formyltetrahydrofolate(2-)  (intracellular)
   Genes: ECH74115_0630 or MetaCyc_GHOB_626_MONOMER

14. Formate:tetrahydrofolate ligase (ADP-forming) (MNXR2319_i), EC 3.5.4.9, 6.3.4.3
   ATP + formate + (6S)-5,6,7,8-tetrahydrofolate ⇌ 10-formyltetrahydrofolate(2-) + ADP + phosphate  (intracellular)
   Genes: ECH74115_2584 or ECH74115_3723 or ECH74115_5476 or MetaCyc_GHOB_626_MONOMER

15. formate:NADP+ oxidoreductase (MNXR6148_i), EC 1.2.1.2, 1.2.1.43
   formate + NADP(+) ⇌ CO(2) + NADPH  (intracellular)
   Genes: ECH74115_2087 or ECH74115_2088 or ECH74115_5342 or ECH74115_5343

16. phosphate:oxaloacetate carboxy-lyase (adding phosphate;phosphoenolpyruvate-forming) (MNXR4381_i), EC 4.1.1.31
   H(+) + oxaloacetate + phosphate ⇌ CO(2) + H2O + phosphoenolpyruvate  (intracellular)
   Genes: ECH74115_5416 or ECH74115_4709

17. pyruvate:ferredoxin 2-oxidoreductase (CoA-acetylating) (MNXR56605_i), EC 1.2.7.-, 1.2.7.1
   H(+) + CO(2) + reduced ferredoxin + acetyl-CoA(4-) ⇌ CoA + oxidized ferredoxin + pyruvate  (intracellular)
   Genes: ECH74115_0121 or ECH74115_0122 or ECH74115_0123 or ECH74115_1064 or ECH74115_4427 or ECH74115_5411 or ECH74115_1998

18. 2-oxoglutarate:ferredoxin oxidoreductase (decarboxylating) (MNXR3972_i), EC 1.2.7.3
   2 H(+) + CO(2) + 2 reduced ferredoxin + succinyl-CoA(5-) ⇌ CoA + 2 oxidized ferredoxin + 2-oxoglutarate  (intracellular)
   Genes: ECH74115_0123 or ECH74115_0818 or ECH74115_0819

19. ATP:pyruvate,water phosphotransferase (MNXR4414_i), EC 2.7.9.2
   H2O + pyruvate + ATP ⇌ 2 H(+) + AMP + phosphoenolpyruvate + phosphate  (intracellular)
   Genes: ECH74115_2419 or ECH74115_2390 or ECH74115_2590 or MetaCyc_GHOB_2414_MONOMER

20. citrate hydro-lyase (cis-aconitate-forming) (MNXR443_i), EC 4.2.1.3, 4.2.1.4
   H2O + cis-aconitate(3-) ⇌ citrate  (intracellular)
   Genes: ECH74115_0125 or ECH74115_0875 or ECH74115_1910 or MetaCyc_GHOB_122_MONOMER or MetaCyc_GHOB_1905_MONOMER

21. acetyl-CoA:oxaloacetate C-acetyltransferase [(pro-S)-carboxymethyl-forming, ADP-phosphorylating] (MNXR389_i), EC 2.3.3.8, 4.1.3.6
   CoA + citrate + ATP ⇌ acetyl-CoA(4-) + oxaloacetate + ADP + phosphate  (intracellular)
   Genes: ECH74115_0810 or ECH74115_0703 or ECH74115_0704 or ECH74115_0705

22. Acetate:CoA ligase (AMP-forming) (MNXR453_i), EC 6.2.1.1
   diphosphate(3-) + AMP + acetyl-CoA(4-) ⇌ CoA + acetate + ATP  (intracellular)
   Genes: ECH74115_5574 or MetaCyc_GHOB_5548_MONOMER

23. ATP:acetate phosphotransferase (MNXR390_i), EC 2.7.2.1, 2.7.2.15
   acetyl phosphate(2-) + ADP ⇌ acetate + ATP  (intracellular)
   Genes: ECH74115_3436 or MetaCyc_GHOB_3428_MONOMER

24. Acetyl-CoA:acetyl-CoA C-acetyltransferase (MNXR341_i), EC 2.3.1.16, 2.3.1.9
   CoA + acetoacetyl-CoA(4-) ⇌ 2 acetyl-CoA(4-)  (intracellular)
   Genes: ECH74115_4113

25. acetyl-CoA:phosphate acetyltransferase (MNXR4502_i), EC 2.3.1.8
   CoA + acetyl phosphate(2-) ⇌ acetyl-CoA(4-) + phosphate  (intracellular)
   Genes: ECH74115_3437 or ECH74115_3679 or MetaCyc_GHOB_3429_MONOMER or MetaCyc_GHOB_3671_MONOMER or MetaCyc_GHOB_3762_MONOMER

26. Acetyl-CoA:carbon-dioxide ligase (ADP-forming) (MNXR358_i), EC 6.4.1.2
   H(+) + malonyl-CoA(5-) + ADP + phosphate ⇌ acetyl-CoA(4-) + ATP + bicarbonate  (intracellular)
   Genes: ECH74115_0195 or ECH74115_3456 or ECH74115_4572 or ECH74115_4573

27. (R)-Methylmalonyl-CoA CoA-carbonylmutase (MNXR3604_i), EC 5.4.99.2
   succinyl-CoA(5-) ⇌ (R)-methylmalonyl-CoA(5-)  (intracellular)
   Genes: ECH74115_4213

28. 3-Hydroxypropionyl-CoA hydro-lyase (MNXR4458_i), EC 4.2.1.116, 4.2.1.17
   H2O + acryloyl-CoA(4-) ⇌ 3-hydroxypropanoyl-CoA(4-)  (intracellular)
   Genes: ECH74115_3484 or ECH74115_5285